Pathway: Microbial metabolism in diverse environments - Sphingobium sp. JS3065
KEGG pathway spjs01120
Organism: Sphingobium sp. JS3065 (Prokaryotes > Bacteria > Alphaproteobacteria > Sphingobium)
Derived from the reference map by orthology, which does not show that the pathway is active here.
Only part of this genome's gene assignments is listed here.
Class: Pathway map

[Pentose phosphate pathway, non-oxidative phase, fructose-6P => ribose-5P (module M00007, complete in this genome)]
1) D-Fructose 6-phosphate + D-Glyceraldehyde 3-phosphate <=> D-Erythrose 4-phosphate + D-Xylulose 5-phosphate (R01067, EC 2.2.1.1). Catalysed by transketolase: tkt (NUH86_03050).
2) D-Erythrose 4-phosphate + D-Fructose 6-phosphate <=> Sedoheptulose 7-phosphate + D-Glyceraldehyde 3-phosphate. Sedoheptulose 7-phosphate + D-Glyceraldehyde 3-phosphate <=> D-Erythrose 4-phosphate + D-Fructose 6-phosphate (R08575, EC 2.2.1.2). Catalysed by transaldolase: fsa (NUH86_00385).
3) Sedoheptulose 7-phosphate + D-Glyceraldehyde 3-phosphate <=> D-Ribose 5-phosphate + D-Xylulose 5-phosphate (R01641, EC 2.2.1.1). Catalysed by transketolase: tkt.
4) D-Xylulose 5-phosphate <=> D-Ribulose 5-phosphate. D-Ribulose 5-phosphate <=> D-Xylulose 5-phosphate (R01529, EC 5.1.3.1). Catalysed by ribulose-phosphate 3-epimerase: rpe (NUH86_14180).
5) D-Ribulose 5-phosphate <=> D-Ribose 5-phosphate. D-Ribose 5-phosphate <=> D-Ribulose 5-phosphate (R01056, EC 5.3.1.6). Catalysed by ribose 5-phosphate isomerase B: rpiB (NUH86_06940).

[Entner-Doudoroff pathway, glucose-6P => glyceraldehyde-3P + pyruvate (module M00008, complete in this genome)]
1) beta-D-Glucose 6-phosphate <=> D-Glucono-1,5-lactone 6-phosphate. beta-D-Glucose 6-phosphate + NADP+ <=> D-Glucono-1,5-lactone 6-phosphate + NADPH + H+ (R02736, EC 1.1.1.363, 1.1.1.49). Catalysed by glucose-6-phosphate 1-dehydrogenase: zwf (NUH86_07460).
2) D-Glucono-1,5-lactone 6-phosphate <=> 6-Phospho-D-gluconate. D-Glucono-1,5-lactone 6-phosphate + H2O <=> 6-Phospho-D-gluconate (R02035, EC 3.1.1.31). Catalysed by 6-phosphogluconolactonase: pgl (NUH86_07440).
3) 6-Phospho-D-gluconate <=> 2-Dehydro-3-deoxy-6-phospho-D-gluconate. 6-Phospho-D-gluconate <=> 2-Dehydro-3-deoxy-6-phospho-D-gluconate + H2O (R02036, EC 4.2.1.12). Catalysed by phosphogluconate dehydratase: edd (NUH86_07465).
4) 2-Dehydro-3-deoxy-6-phospho-D-gluconate <=> D-Glyceraldehyde 3-phosphate + Pyruvate (R05605, EC 4.1.2.14). Catalysed by 2-dehydro-3-deoxyphosphogluconate aldolase / (4S)-4-hydroxy-2-oxoglutarate aldolase: eda (NUH86_07475).

[Assimilatory nitrate reduction, nitrate => ammonia (module M00531, complete in this genome)]
1) Nitrate <=> Nitrite. Reaction R00791 or R00794 or R00796 or R00798.
2) Nitrite <=> Ammonia. Ammonia + 3 NAD+ + 2 H2O <=> Nitrite + 3 NADH + 3 H+ (R00787, EC 1.7.1.4). Catalysed by nitrite reductase [NAD(P)H] small subunit: nirD (NUH86_11645); nitrite reductase [NAD(P)H] large subunit: nirB (NUH86_11650). Alternatively: Ammonia + 3 NADP+ + 2 H2O <=> Nitrite + 3 NADPH + 3 H+ (R00789, EC 1.7.1.4). Catalysed by nitrite reductase [NAD(P)H] small subunit: nirD; nitrite reductase [NAD(P)H] large subunit: nirB.

[CAM (Crassulacean acid metabolism), dark (module M00168, complete in this genome)]
1) Phosphoenolpyruvate + CO2 <=> Oxaloacetate. Orthophosphate + Oxaloacetate <=> H2O + Phosphoenolpyruvate + CO2 (R00345, EC 4.1.1.31). Catalysed by phosphoenolpyruvate carboxylase: ppc (NUH86_15090).
2) Oxaloacetate <=> (S)-Malate. (S)-Malate + NAD+ <=> Oxaloacetate + NADH + H+ (R00342, EC 1.1.1.37). Catalysed by malate dehydrogenase: mdh (NUH86_09395).

[CAM (Crassulacean acid metabolism), light (module M00169, complete in this genome)]
1) (S)-Malate <=> Pyruvate + CO2. (S)-Malate + NADP+ <=> Pyruvate + CO2 + NADPH + H+ (R00216, EC 1.1.1.40). Catalysed by malate dehydrogenase (oxaloacetate-decarboxylating)(NADP+): NUH86_06850.
2) Pyruvate <=> Phosphoenolpyruvate. ATP + Pyruvate + Orthophosphate <=> AMP + Phosphoenolpyruvate + Diphosphate (R00206, EC 2.7.9.1). Catalysed by pyruvate, orthophosphate dikinase: ppdK (NUH86_05335).

[Pentose phosphate pathway (Pentose phosphate cycle) (module M00004, partly present)]
1) beta-D-Glucose 6-phosphate <=> D-Glucono-1,5-lactone 6-phosphate. Reaction R02736 (zwf), as in step 1 of module M00008. Alternatively: beta-D-Glucose 6-phosphate + NAD+ <=> D-Glucono-1,5-lactone 6-phosphate + NADH + H+ (R10907, EC 1.1.1.363). Catalysed by glucose-6-phosphate 1-dehydrogenase: zwf.
2) D-Glucono-1,5-lactone 6-phosphate <=> 6-Phospho-D-gluconate. Reaction R02035 (pgl), as in step 2 of module M00008.
3) 6-Phospho-D-gluconate <=> D-Ribulose 5-phosphate. Reaction R01528 or R10221.
4) D-Ribulose 5-phosphate <=> D-Xylulose 5-phosphate. Reaction R01529 (rpe), as in step 4 of module M00007.
5) From the product of step 3: D-Ribulose 5-phosphate <=> D-Ribose 5-phosphate. Reaction R01056 (rpiB), as in step 5 of module M00007.
6) D-Ribose 5-phosphate + D-Xylulose 5-phosphate <=> Sedoheptulose 7-phosphate + D-Glyceraldehyde 3-phosphate. Reaction R01641 (tkt), as in step 3 of module M00007.
7) Sedoheptulose 7-phosphate + D-Glyceraldehyde 3-phosphate <=> D-Erythrose 4-phosphate + D-Fructose 6-phosphate. Reaction R08575 (fsa), as in step 2 of module M00007.
8) D-Erythrose 4-phosphate + D-Xylulose 5-phosphate <=> D-Fructose 6-phosphate + D-Glyceraldehyde 3-phosphate. Reaction R01067 (tkt), as in step 1 of module M00007.
9) D-Fructose 6-phosphate <=> alpha-D-Glucose 6-phosphate. alpha-D-Glucose 6-phosphate <=> D-Fructose 6-phosphate (R13199, EC 5.3.1.9). Catalysed by glucose-6-phosphate isomerase: pgi (NUH86_05855).
10) alpha-D-Glucose 6-phosphate <=> beta-D-Glucose 6-phosphate (R02739, EC 5.3.1.9). Catalysed by glucose-6-phosphate isomerase: pgi.

[Reductive citrate cycle (Arnon-Buchanan cycle) (module M00173, partly present)]
1) Acetyl-CoA <=> Pyruvate. Reaction R01196 or R10866.
2) Pyruvate <=> Phosphoenolpyruvate. ATP + Pyruvate + H2O <=> AMP + Phosphoenolpyruvate + Orthophosphate (R00199, EC 2.7.9.2). Catalysed by pyruvate, water dikinase: ppsA (NUH86_04570). Alternatively: Reaction R00206 (ppdK), as in step 2 of module M00169.
3) Phosphoenolpyruvate <=> Oxaloacetate. Reaction R00345 (ppc), as in step 1 of module M00168.
4) Oxaloacetate <=> (S)-Malate. Reaction R00342 (mdh), as in step 2 of module M00168.
5) (S)-Malate <=> Fumarate. (S)-Malate <=> Fumarate + H2O (R01082, EC 4.2.1.2). Catalysed by fumarate hydratase, class II: fumC (NUH86_09015).
6) Fumarate <=> Succinate. Quinone + Succinate <=> Hydroquinone + Fumarate (R02164, EC 1.3.5.1). Catalysed by succinate dehydrogenase flavoprotein subunit: sdhA (NUH86_11530); succinate dehydrogenase cytochrome b subunit: sdhC (NUH86_11540); succinate dehydrogenase membrane anchor subunit: sdhD (NUH86_11535).
7) Succinate <=> Succinyl-CoA. ATP + Succinate + CoA <=> ADP + Orthophosphate + Succinyl-CoA (R00405, EC 6.2.1.5). Catalysed by succinyl-CoA synthetase alpha subunit: sucD (NUH86_09390); succinyl-CoA synthetase beta subunit: sucC (NUH86_00940).
8) Succinyl-CoA <=> 2-Oxoglutarate. Reaction R01197.
9) 2-Oxoglutarate <=> Isocitrate. Reaction R00267.
10) Isocitrate <=> cis-Aconitate. Isocitrate <=> cis-Aconitate + H2O (R01900, EC 4.2.1.3). Catalysed by aconitate hydratase A / 2-methylisocitrate dehydratase: acnA (NUH86_03315).
11) cis-Aconitate <=> Citrate. Citrate <=> cis-Aconitate + H2O (R01325, EC 4.2.1.3). Catalysed by aconitate hydratase A / 2-methylisocitrate dehydratase: acnA.
12) Citrate <=> (3S)-Citryl-CoA. Reaction R01322.
13) (3S)-Citryl-CoA <=> Oxaloacetate + Acetyl-CoA. Reaction R00354.

[Reductive pentose phosphate cycle (Calvin cycle) (module M00165, partly present)]
1) CO2 + D-Ribulose 1,5-bisphosphate <=> 3-Phospho-D-glycerate. Reaction R00024.
2) 3-Phospho-D-glycerate <=> 3-Phospho-D-glyceroyl phosphate. Reaction R01512.
3) 3-Phospho-D-glyceroyl phosphate <=> D-Glyceraldehyde 3-phosphate. D-Glyceraldehyde 3-phosphate + Orthophosphate + NAD+ <=> 3-Phospho-D-glyceroyl phosphate + NADH + H+ (R01061, EC 1.2.1.12). Catalysed by glyceraldehyde 3-phosphate dehydrogenase (phosphorylating): gap (NUH86_03055).
4) D-Glyceraldehyde 3-phosphate <=> Glycerone phosphate (R01015, EC 5.3.1.1). Catalysed by triosephosphate isomerase (TIM): tpiA (NUH86_02700).
5) D-Glyceraldehyde 3-phosphate + Glycerone phosphate <=> D-Fructose 1,6-bisphosphate. Reaction R01068.
6) D-Fructose 1,6-bisphosphate <=> D-Fructose 6-phosphate. D-Fructose 1,6-bisphosphate + H2O <=> D-Fructose 6-phosphate + Orthophosphate (R00762, EC 3.1.3.11). Catalysed by fructose-1,6-bisphosphatase II / sedoheptulose-1,7-bisphosphatase: glpX (NUH86_17315).
7) D-Fructose 6-phosphate + D-Glyceraldehyde 3-phosphate <=> D-Erythrose 4-phosphate + D-Xylulose 5-phosphate. Reaction R01067 (tkt), as in step 1 of module M00007.
8) D-Erythrose 4-phosphate + Glycerone phosphate <=> Sedoheptulose 1,7-bisphosphate. Reaction R01829.
9) From the product of step 7: D-Erythrose 4-phosphate + D-Fructose 6-phosphate <=> Sedoheptulose 7-phosphate + D-Glyceraldehyde 3-phosphate. Reaction R08575 (fsa), as in step 2 of module M00007.
10) From the product of step 8: Sedoheptulose 1,7-bisphosphate <=> Sedoheptulose 7-phosphate. Sedoheptulose 1,7-bisphosphate + H2O <=> Sedoheptulose 7-phosphate + Orthophosphate (R01845, EC 3.1.3.11, 3.1.3.37). Catalysed by fructose-1,6-bisphosphatase II / sedoheptulose-1,7-bisphosphatase: glpX.
11) Sedoheptulose 7-phosphate + D-Glyceraldehyde 3-phosphate <=> D-Ribose 5-phosphate + D-Xylulose 5-phosphate. Reaction R01641 (tkt), as in step 3 of module M00007.
12) D-Ribose 5-phosphate <=> D-Ribulose 5-phosphate. Reaction R01056 (rpiB), as in step 5 of module M00007.
13) From the product of step 11: D-Xylulose 5-phosphate <=> D-Ribulose 5-phosphate. Reaction R01529 (rpe), as in step 4 of module M00007.
14) D-Ribulose 5-phosphate <=> D-Ribulose 1,5-bisphosphate. Reaction R01523.

[F420 biosynthesis, archaea (module M00378, partly present)]
1) 5-Amino-6-(1-D-ribitylamino)uracil <=> 5-Amino-5-(4-hydroxybenzyl)-6-(D-ribitylimino)-5,6-dihydrouracil. 5-Amino-6-(1-D-ribitylamino)uracil + L-Tyrosine + S-Adenosyl-L-methionine <=> 5-Amino-5-(4-hydroxybenzyl)-6-(D-ribitylimino)-5,6-dihydrouracil + Iminoglycine + L-Methionine + 5'-Deoxyadenosine (R12161, EC 2.5.1.147). Catalysed by FO synthase: cofH (NUH86_09700), cofH (NUH86_20265).
2) 5-Amino-5-(4-hydroxybenzyl)-6-(D-ribitylimino)-5,6-dihydrouracil <=> 7,8-Didemethyl-8-hydroxy-5-deazariboflavin. 5-Amino-5-(4-hydroxybenzyl)-6-(D-ribitylimino)-5,6-dihydrouracil + S-Adenosyl-L-methionine <=> 7,8-Didemethyl-8-hydroxy-5-deazariboflavin + Ammonia + L-Methionine + 5'-Deoxyadenosine (R12162, EC 4.3.1.32). Catalysed by FO synthase: cofH.
3) New starting compound: (2S)-2-Phospholactate <=> (2S)-Lactyl-2-diphospho-5'-guanosine. (2S)-2-Phospholactate + GTP <=> (2S)-Lactyl-2-diphospho-5'-guanosine + Diphosphate (R09397, EC 2.7.7.68). Catalysed by 2-phospho-L-lactate/phosphoenolpyruvate guanylyltransferase: cofC (NUH86_01050).
4) (2S)-Lactyl-2-diphospho-5'-guanosine + 7,8-Didemethyl-8-hydroxy-5-deazariboflavin <=> Coenzyme F420-0. 7,8-Didemethyl-8-hydroxy-5-deazariboflavin + (2S)-Lactyl-2-diphospho-5'-guanosine <=> Coenzyme F420-0 + GMP (R09398, EC 2.7.8.28). Catalysed by LPPG:FO 2-phospho-L-lactate transferase: cofD (NUH86_01045).
5) Coenzyme F420-0 <=> Coenzyme F420-1. Coenzyme F420-0 + GTP + L-Glutamate <=> Coenzyme F420-1 + GDP + Orthophosphate (R09399, EC 6.3.2.31). Catalysed by coenzyme F420-0:L-glutamate ligase / coenzyme F420-1:gamma-L-glutamate ligase: cofE (NUH86_01040).
6) Coenzyme F420-1 <=> Coenzyme F420. Coenzyme F420-1 + GTP + L-Glutamate <=> Coenzyme F420 + GDP + Orthophosphate (R09400, EC 6.3.2.34). Catalysed by coenzyme F420-0:L-glutamate ligase / coenzyme F420-1:gamma-L-glutamate ligase: cofE.

[Further reactions]
- Acetyl-CoA <=> Malonyl-CoA. ATP + Acetyl-CoA + HCO3- <=> ADP + Orthophosphate + Malonyl-CoA (R00742, EC 6.4.1.2). Catalysed by acetyl-CoA carboxylase, biotin carboxylase subunit: accC (NUH86_12250); acetyl-CoA carboxylase carboxyl transferase subunit beta: accD (NUH86_06720); acetyl-CoA carboxylase biotin carboxyl carrier protein: accB (NUH86_12245).
- 3-Hydroxypropionyl-CoA <=> Propenoyl-CoA. 3-Hydroxypropionyl-CoA <=> Propenoyl-CoA + H2O (R03045, EC 4.2.1.17). Catalysed by enoyl-CoA hydratase: NUH86_07395.
- Propanoyl-CoA <=> (S)-Methylmalonyl-CoA. ATP + Propanoyl-CoA + HCO3- <=> ADP + Orthophosphate + (S)-Methylmalonyl-CoA (R01859, EC 6.4.1.3). Catalysed by propionyl-CoA carboxylase alpha subunit: NUH86_05895.
- (S)-Methylmalonyl-CoA <=> (R)-Methylmalonyl-CoA. (R)-Methylmalonyl-CoA <=> (S)-Methylmalonyl-CoA (R02765, EC 5.1.99.1). Catalysed by methylmalonyl-CoA/ethylmalonyl-CoA epimerase: mce (NUH86_05880).
- (R)-Methylmalonyl-CoA <=> Succinyl-CoA (R00833, EC 5.4.99.2). Catalysed by methylmalonyl-CoA mutase: scpA (NUH86_05885).
- 3-Methylfumaryl-CoA <=> (3S)-Citramalyl-CoA. 3-Methylfumaryl-CoA + H2O <=> (3S)-Citramalyl-CoA (R09282, EC 4.2.1.153). Catalysed by 3-methylfumaryl-CoA hydratase: NUH86_18120.
- Crotonoyl-CoA <=> (S)-3-Hydroxybutanoyl-CoA. (S)-3-Hydroxybutanoyl-CoA <=> Crotonoyl-CoA + H2O (R03026, EC 4.2.1.17). Catalysed by enoyl-CoA hydratase: NUH86_07395.
- (S)-3-Hydroxybutanoyl-CoA <=> Acetoacetyl-CoA. (S)-3-Hydroxybutanoyl-CoA + NAD+ <=> Acetoacetyl-CoA + NADH + H+ (R01975, EC 1.1.1.35). Catalysed by 3-hydroxyacyl-CoA dehydrogenase: NUH86_06385, NUH86_17620, NUH86_24165.
- Acetoacetyl-CoA <=> Acetyl-CoA. 2 Acetyl-CoA <=> CoA + Acetoacetyl-CoA (R00238, EC 2.3.1.9). Catalysed by acetyl-CoA C-acetyltransferase: bktB (NUH86_04755), NUH86_05915.
- 4-Hydroxy-2-oxopentanoate <=> Pyruvate + Acetaldehyde. Acetaldehyde + Pyruvate <=> 4-Hydroxy-2-oxopentanoate (R00750, EC 4.1.3.39). Catalysed by 4-hydroxy 2-oxovalerate aldolase: dmpG (NUH86_21130).
- Acetoacetyl-CoA <=> (R)-3-Hydroxybutanoyl-CoA. (R)-3-Hydroxybutanoyl-CoA + NADP+ <=> Acetoacetyl-CoA + NADPH + H+ (R01977, EC 1.1.1.36). Catalysed by acetoacetyl-CoA reductase: phbB (NUH86_21550).
- (2S)-Ethylmalonyl-CoA <=> (2R)-Ethylmalonyl-CoA (R09979, EC 5.1.99.1). Catalysed by methylmalonyl-CoA/ethylmalonyl-CoA epimerase: mce.
- Oxaloacetate + Acetyl-CoA <=> Citrate. Citrate + CoA <=> Acetyl-CoA + H2O + Oxaloacetate (R00351, EC 2.3.3.1). Catalysed by citrate synthase: NUH86_11780.
- 2-Oxoglutarate <=> L-Glutamate. L-Glutamate + NADP+ + H2O <=> 2-Oxoglutarate + Ammonia + NADPH + H+ (R00248, EC 1.4.1.13, 1.4.1.4). Catalysed by glutamate dehydrogenase (NADP+): gdhA (NUH86_23030); glutamate synthase (NADPH) large chain: gltB (NUH86_12820).
- 2-Phospho-D-glycerate <=> Phosphoenolpyruvate. 2-Phospho-D-glycerate <=> Phosphoenolpyruvate + H2O (R00658, EC 4.2.1.11). Catalysed by enolase 1/2/3: eno (NUH86_07205).
- trans-Cinnamate <=> cis-3-(3-Carboxyethenyl)-3,5-cyclohexadiene-1,2-diol. trans-Cinnamate + Oxygen + NADH + H+ <=> cis-3-(3-Carboxyethenyl)-3,5-cyclohexadiene-1,2-diol + NAD+ (R06783, EC 1.14.12.19). Catalysed by 3-phenylpropionate/trans-cinnamate dioxygenase ferredoxin reductase component: NUH86_09785.
- 4-Methylbenzyl alcohol <=> p-Tolualdehyde. 4-Methylbenzyl alcohol + NAD+ <=> p-Tolualdehyde + NADH + H+ (R05282, EC 1.1.1.90). Catalysed by aryl-alcohol dehydrogenase: NUH86_06365.
- 2-Methylbenzyl alcohol <=> 2-Methylbenzaldehyde. 2-Methylbenzyl alcohol + NAD+ <=> 2-Methylbenzaldehyde + NADH + H+ (R05348, EC 1.1.1.90). Catalysed by aryl-alcohol dehydrogenase: NUH86_06365.
- 3-Methylbenzyl alcohol <=> 3-Methylbenzaldehyde. 3-Methylbenzyl alcohol + NAD+ <=> 3-Methylbenzaldehyde + NADH + H+ (R05347, EC 1.1.1.90). Catalysed by aryl-alcohol dehydrogenase: NUH86_06365.
- 5-Carboxy-2-pentenoyl-CoA <=> (3S)-3-Hydroxyadipyl-CoA. 5-Carboxy-2-pentenoyl-CoA + H2O <=> (3S)-3-Hydroxyadipyl-CoA (R06942, EC 4.2.1.17). Catalysed by enoyl-CoA hydratase: NUH86_07395.
- Acetyl phosphate <=> Acetyl-CoA. Acetyl-CoA + Orthophosphate <=> CoA + Acetyl phosphate (R00230, EC 2.3.1.8). Catalysed by phosphate acetyltransferase: NUH86_04995.
- Acetate <=> Acetyl-CoA. ATP + Acetate + CoA <=> AMP + Diphosphate + Acetyl-CoA (R00235, EC 6.2.1.1). Catalysed by acetyl-CoA synthetase: acs (NUH86_15010), acs (NUH86_19230).
- 10-Formyltetrahydrofolate <=> 5,10-Methenyltetrahydrofolate. 5,10-Methenyltetrahydrofolate + H2O <=> 10-Formyltetrahydrofolate + H+ (R01655, EC 3.5.4.9). Catalysed by methylenetetrahydrofolate dehydrogenase (NADP+) / methenyltetrahydrofolate cyclohydrolase: folD (NUH86_17055).
- 5,10-Methenyltetrahydrofolate <=> 5,10-Methylenetetrahydrofolate. 5,10-Methylenetetrahydrofolate + NADP+ <=> 5,10-Methenyltetrahydrofolate + NADPH (R01220, EC 1.5.1.5). Catalysed by methylenetetrahydrofolate dehydrogenase (NADP+) / methenyltetrahydrofolate cyclohydrolase: folD.
- 5,10-Methylenetetrahydrofolate <=> 5-Methyltetrahydrofolate. 5-Methyltetrahydrofolate + NAD+ <=> 5,10-Methylenetetrahydrofolate + NADH + H+ (R07168, EC 1.5.1.54). Catalysed by methylenetetrahydrofolate reductase (NADH): metF (NUH86_16970).
- Naphthalene-1,2-diol <=> 2-Hydroxychromene-2-carboxylate. Naphthalene-1,2-diol + Oxygen <=> 2-Hydroxychromene-2-carboxylate (R04117, EC 1.13.11.56). Catalysed by 1,2-dihydroxynaphthalene dioxygenase: nahC (NUH86_23700).
- trans-o-Hydroxybenzylidenepyruvate <=> Salicylaldehyde. Salicylaldehyde + Pyruvate <=> trans-o-Hydroxybenzylidenepyruvate + H2O (R05136, EC 4.1.2.45). Catalysed by trans-o-hydroxybenzylidenepyruvate hydratase-aldolase: NUH86_23710.
- (2R)-3-Sulfolactate <=> 3-Sulfopyruvate. (2R)-3-Sulfolactate + NAD+ <=> 3-Sulfopyruvate + NADH + H+ (R07136, EC 1.1.1.37). Catalysed by malate dehydrogenase: mdh.
- L-Aspartate 4-semialdehyde <=> L-2,4-Diaminobutanoate. L-Glutamate + L-Aspartate 4-semialdehyde <=> 2-Oxoglutarate + L-2,4-Diaminobutanoate (R06977, EC 2.6.1.76). Catalysed by diaminobutyrate-2-oxoglutarate transaminase: ectB (NUH86_22035).
- L-2,4-Diaminobutanoate <=> N(gamma)-Acetyldiaminobutyrate. L-2,4-Diaminobutanoate + Acetyl-CoA <=> N(gamma)-Acetyldiaminobutyrate + CoA (R06978, EC 2.3.1.178). Catalysed by L-2,4-diaminobutyric acid acetyltransferase: ectA (NUH86_23545).
- D-Galacturonate <=> D-Tagaturonate (R01983, EC 5.3.1.12). Catalysed by glucuronate isomerase: uxaC (NUH86_19415).
- Oxaloacetate <=> Phosphoenolpyruvate. ATP + Oxaloacetate <=> ADP + Phosphoenolpyruvate + CO2 (R00341, EC 4.1.1.49). Catalysed by phosphoenolpyruvate carboxykinase (ATP): NUH86_04770, NUH86_11965.
- Sulfate <=> Adenylyl sulfate. ATP + Sulfate <=> Diphosphate + Adenylyl sulfate (R00529, EC 2.7.7.4). Catalysed by bifunctional enzyme CysN/CysC: cysN (NUH86_17710), cysN (NUH86_20900); sulfate adenylyltransferase subunit 2: cysD (NUH86_17705), cysD (NUH86_20895).
- Adenylyl sulfate <=> 3'-Phosphoadenylyl sulfate. ATP + Adenylyl sulfate <=> ADP + 3'-Phosphoadenylyl sulfate (R00509, EC 2.7.1.25). Catalysed by bifunctional enzyme CysN/CysC: cysN.
- Benzyl alcohol <=> Benzaldehyde. Benzyl alcohol + NAD+ <=> Benzaldehyde + NADH + H+ (R01763, EC 1.1.1.90). Catalysed by aryl-alcohol dehydrogenase: NUH86_06365.
- (Z)-But-2-ene-1,2,3-tricarboxylate <=> (2S,3R)-3-Hydroxybutane-1,2,3-tricarboxylate. (2S,3R)-3-Hydroxybutane-1,2,3-tricarboxylate <=> (Z)-But-2-ene-1,2,3-tricarboxylate + H2O (R04425, EC 4.2.1.99). Catalysed by aconitate hydratase A / 2-methylisocitrate dehydratase: acnA.
- Acetaldehyde <=> Acetate. Acetaldehyde + NAD+ + H2O <=> Acetate + NADH + H+ (R00710, EC 1.2.1.3). Catalysed by aldehyde dehydrogenase (NAD+): NUH86_18280.
- Glycolate <=> Glyoxylate. Glycolate + Oxygen <=> Glyoxylate + Hydrogen peroxide (R00475, EC 1.1.3.15). Catalysed by glycolate dehydrogenase FAD-binding subunit: NUH86_20110; glycolate dehydrogenase iron-sulfur subunit: glcF (NUH86_20105).
- Glycolate <=> Glyoxylate. Glycolate + Acceptor <=> Glyoxylate + Reduced acceptor (R00476, EC 1.1.99.14). Catalysed by glycolate dehydrogenase FAD-binding subunit: NUH86_20110; glycolate dehydrogenase iron-sulfur subunit: glcF.
- Fumarate + Acetoacetate <=> 4-Fumarylacetoacetate. Acetoacetate + Fumarate <=> 4-Fumarylacetoacetate + H2O (R01364, EC 3.7.1.2). Catalysed by fumarylacetoacetase: fahA (NUH86_19295).
- (S)-Malate <=> Glyoxylate. (S)-Malate + CoA <=> Acetyl-CoA + H2O + Glyoxylate (R00472, EC 2.3.3.9). Catalysed by malate synthase: NUH86_06840.
- Pyruvate <=> Phosphoenolpyruvate. ATP + Pyruvate <=> ADP + Phosphoenolpyruvate (R00200, EC 2.7.1.40). Catalysed by pyruvate kinase: pyk (NUH86_17245).
- Phosphoenolpyruvate <=> Enolpyruvoyl-2-diphospho-5'-guanosine. Phosphoenolpyruvate + GTP <=> Enolpyruvoyl-2-diphospho-5'-guanosine + Diphosphate (R12646, EC 2.7.7.105). Catalysed by 2-phospho-L-lactate/phosphoenolpyruvate guanylyltransferase: cofC.
- Enolpyruvoyl-2-diphospho-5'-guanosine + 7,8-Didemethyl-8-hydroxy-5-deazariboflavin <=> Dehydro coenzyme F420-0. Enolpyruvoyl-2-diphospho-5'-guanosine + 7,8-Didemethyl-8-hydroxy-5-deazariboflavin <=> GMP + Dehydro coenzyme F420-0 (R12648, EC 2.7.8.28). Catalysed by LPPG:FO 2-phospho-L-lactate transferase: cofD.
- Pyruvate <=> Acetyl-CoA. Pyruvate + CoA + NAD+ <=> Acetyl-CoA + CO2 + NADH + H+ (R00209, EC 1.2.1.104). Catalysed by pyruvate dehydrogenase E1 component subunit alpha: pdhA (NUH86_07195), pdhA (NUH86_18780); pyruvate dehydrogenase E1 component subunit beta: NUH86_07190; dihydrolipoyl dehydrogenase: lpdA (NUH86_03730), lpdA (NUH86_09370); pyruvate dehydrogenase E2 component (dihydrolipoyllysine-residue acetyltransferase): NUH86_03720.
- L-Glutamate <=> L-Glutamine. 2 L-Glutamate + NADP+ <=> L-Glutamine + 2-Oxoglutarate + NADPH + H+ (R00114, EC 1.4.1.13). Catalysed by glutamate synthase (NADPH) large chain: gltB.
- L-Glutamate <=> 2-Oxoglutarate. L-Glutamate + NAD+ + H2O <=> 2-Oxoglutarate + Ammonia + NADH + H+ (R00243, EC 1.4.1.2). Catalysed by glutamate dehydrogenase: NUH86_21600.
- 2-Oxoglutarate <=> Succinyl-CoA. 2-Oxoglutarate + CoA + NAD+ <=> Succinyl-CoA + CO2 + NADH + H+ (R08549, EC 1.2.1.105). Catalysed by dihydrolipoyl dehydrogenase: lpdA; 2-oxoglutarate dehydrogenase E2 component (dihydrolipoamide succinyltransferase): odhB (NUH86_09380).
- L-Glutamate <=> L-Glutamyl-tRNA(Glu). tRNA(Glu) + L-Glutamate + ATP <=> L-Glutamyl-tRNA(Glu) + Diphosphate + AMP (R05578, EC 6.1.1.17). Catalysed by glutamyl-tRNA synthetase: gltX (NUH86_11775), gltX (NUH86_14505).
- 5-Aminolevulinate <=> Porphobilinogen. 2 5-Aminolevulinate <=> Porphobilinogen + 2 H2O (R00036, EC 4.2.1.24). Catalysed by porphobilinogen synthase: hemB (NUH86_07490).
- Porphobilinogen <=> Hydroxymethylbilane. 4 Porphobilinogen + H2O <=> Hydroxymethylbilane + 4 Ammonia (R00084, EC 2.5.1.61). Catalysed by hydroxymethylbilane synthase: hemC (NUH86_14485).
- Uroporphyrinogen III <=> Precorrin 2. 2 S-Adenosyl-L-methionine + Uroporphyrinogen III <=> 2 S-Adenosyl-L-homocysteine + Precorrin 2 (R03194, EC 2.1.1.107). Catalysed by uroporphyrin-III C-methyltransferase: cobA (NUH86_08695), cobA (NUH86_11635).
- 3-Phospho-D-glycerate <=> 3-Phosphonooxypyruvate. 3-Phospho-D-glycerate + NAD+ <=> 3-Phosphonooxypyruvate + NADH + H+ (R01513, EC 1.1.1.95). Catalysed by D-3-phosphoglycerate dehydrogenase / 2-oxoglutarate reductase: serA (NUH86_13070).
- L-Serine <=> O-Acetyl-L-serine. L-Serine + Acetyl-CoA <=> O-Acetyl-L-serine + CoA (R00586, EC 2.3.1.30). Catalysed by serine O-acetyltransferase: NUH86_03505, NUH86_09545.
- 2-Phospho-D-glycerate <=> 3-Phospho-D-glycerate (R01518, EC 5.4.2.11). Catalysed by 2,3-bisphosphoglycerate-dependent phosphoglycerate mutase: gpmA (NUH86_03390).
- alpha-D-Glucose 6-phosphate <=> beta-D-Fructose 6-phosphate (R02740, EC 5.3.1.9). Catalysed by glucose-6-phosphate isomerase: pgi.
- Homogentisate <=> 4-Maleylacetoacetate. Homogentisate + Oxygen <=> 4-Maleylacetoacetate (R02519, EC 1.13.11.5). Catalysed by homogentisate 1,2-dioxygenase: hmgA (NUH86_19300).
- 4-Maleylacetoacetate <=> 4-Fumarylacetoacetate (R03181, EC 5.2.1.2). Catalysed by maleylacetoacetate isomerase: maiA (NUH86_18040), maiA (NUH86_19290).
- Maleylpyruvate <=> 3-Fumarylpyruvate (R03868, EC 5.2.1.4). Catalysed by maleylpyruvate isomerase: maiA (NUH86_23735).
- Formate <=> CO2. Formate + NAD+ <=> H+ + CO2 + NADH (R00519, EC 1.17.1.9). Catalysed by formate dehydrogenase major subunit: fdhF (NUH86_19275); formate dehydrogenase iron-sulfur subunit: NUH86_19280; formate dehydrogenase subunit gamma: NUH86_19285.
- S-(Hydroxymethyl)glutathione <=> S-Formylglutathione. S-(Hydroxymethyl)glutathione + NAD+ <=> S-Formylglutathione + NADH + H+ (R06983, EC 1.1.1.284). Catalysed by S-(hydroxymethyl)glutathione dehydrogenase / alcohol dehydrogenase: NUH86_19705.
- S-Formylglutathione <=> Formate. S-Formylglutathione + H2O <=> Formate + Glutathione (R00527, EC 3.1.2.12). Catalysed by S-formylglutathione hydrolase: fghA (NUH86_19710).
- 2-Dehydro-3-deoxy-D-gluconate <=> (4S)-4,6-Dihydroxy-2,5-dioxohexanoate. 2-Dehydro-3-deoxy-D-gluconate + NAD+ <=> (4S)-4,6-Dihydroxy-2,5-dioxohexanoate + NADH + H+ (R01542, EC 1.1.1.127). Catalysed by 2-dehydro-3-deoxy-D-gluconate 5-dehydrogenase: kduD (NUH86_19390).
- L-Aspartate 4-semialdehyde <=> (2S,4S)-4-Hydroxy-2,3,4,5-tetrahydrodipicolinate. L-Aspartate 4-semialdehyde + Pyruvate <=> (2S,4S)-4-Hydroxy-2,3,4,5-tetrahydrodipicolinate + H2O (R10147, EC 4.3.3.7). Catalysed by 4-hydroxy-tetrahydrodipicolinate synthase: dapA (NUH86_12300).
- Ectoine <=> 5-Hydroxyectoine. Ectoine + 2-Oxoglutarate + Oxygen <=> 5-Hydroxyectoine + Succinate + CO2 (R08050, EC 1.14.11.55). Catalysed by ectoine hydroxylase: thpD (NUH86_22045).
- 3-Hydroxypimeloyl-CoA <=> 3-Oxopimeloyl-CoA. 3-Hydroxypimeloyl-CoA + NAD+ <=> 3-Oxopimeloyl-CoA + NADH + H+ (R05305, EC 1.1.1.35). Catalysed by 3-hydroxyacyl-CoA dehydrogenase: NUH86_06385, NUH86_17620, NUH86_24165.
- Xanthine <=> Urate. Xanthine + NAD+ + H2O <=> Urate + NADH + H+ (R02103, EC 1.17.1.4). Catalysed by xanthine dehydrogenase YagT iron-sulfur-binding subunit: paoA (NUH86_14900).
- Ammonia <=> L-Glutamine. ATP + L-Glutamate + Ammonia <=> ADP + Orthophosphate + L-Glutamine (R00253, EC 6.3.1.2). Catalysed by glutamine synthetase: glnA (NUH86_04030).
- O-Succinyl-L-homoserine + Hydrogen sulfide <=> L-Homocysteine + Succinate (R01288, EC 2.5.1.48, 2.5.1.-). Catalysed by cystathionine gamma-synthase: metB (NUH86_23000); O-succinylhomoserine sulfhydrylase: NUH86_01225.
- O-Phospho-L-serine <=> L-Serine. O-Phospho-L-serine + H2O <=> L-Serine + Orthophosphate (R00582, EC 3.1.3.3). Catalysed by phosphoserine phosphatase: serB (NUH86_07115).
- Ethanol <=> Acetaldehyde. Ethanol + NAD+ <=> Acetaldehyde + NADH + H+ (R00754, EC 1.1.1.1). Catalysed by S-(hydroxymethyl)glutathione dehydrogenase / alcohol dehydrogenase: NUH86_19705.
- beta-D-Glucose <=> beta-D-Glucose 6-phosphate. ATP + beta-D-Glucose <=> ADP + beta-D-Glucose 6-phosphate (R01600, EC 2.7.1.2). Catalysed by glucokinase: glk (NUH86_07470).
- alpha-D-Glucose <=> alpha-D-Glucose 6-phosphate. ATP + alpha-D-Glucose <=> ADP + alpha-D-Glucose 6-phosphate (R01786, EC 2.7.1.2). Catalysed by glucokinase: glk.
- myo-Inositol <=> 2,4,6/3,5-Pentahydroxycyclohexanone. myo-Inositol + NAD+ <=> 2,4,6/3,5-Pentahydroxycyclohexanone + NADH + H+ (R01183, EC 1.1.1.18). Catalysed by myo-inositol 2-dehydrogenase / D-chiro-inositol 1-dehydrogenase: iolG (NUH86_12615).
- 2,4,6/3,5-Pentahydroxycyclohexanone <=> 3D-3,5/4-Trihydroxycyclohexane-1,2-dione. 2,4,6/3,5-Pentahydroxycyclohexanone <=> 3D-3,5/4-Trihydroxycyclohexane-1,2-dione + H2O (R02782, EC 4.2.1.44). Catalysed by inosose dehydratase: iolE (NUH86_12585).
- 2-Deoxy-5-keto-D-gluconic acid <=> 2-Deoxy-5-keto-D-gluconic acid 6-phosphate. 2-Deoxy-5-keto-D-gluconic acid + ATP <=> 2-Deoxy-5-keto-D-gluconic acid 6-phosphate + ADP (R05661, EC 2.7.1.92). Catalysed by 5-dehydro-2-deoxygluconokinase: iolC (NUH86_12595).
- D-Glucuronate <=> D-Fructuronate (R01482, EC 5.3.1.12). Catalysed by glucuronate isomerase: uxaC.
- Pyridoxamine <=> Pyridoxal. Pyridoxamine + H2O + Oxygen <=> Pyridoxal + Ammonia + Hydrogen peroxide (R01710, EC 1.4.3.5). Catalysed by pyridoxamine 5'-phosphate oxidase: pdxH (NUH86_13040).
- Pyridoxine <=> Pyridoxal. Pyridoxine + Oxygen <=> Pyridoxal + Hydrogen peroxide (R01711, EC 1.4.3.5). Catalysed by pyridoxamine 5'-phosphate oxidase: pdxH.
- L-Homoserine <=> O-Phospho-L-homoserine. ATP + L-Homoserine <=> ADP + O-Phospho-L-homoserine (R01771, EC 2.7.1.39). Catalysed by homoserine kinase type II: thrB (NUH86_10515).
- O-Phospho-L-homoserine <=> L-Threonine. O-Phospho-L-homoserine + H2O <=> L-Threonine + Orthophosphate (R01466, EC 4.2.3.1). Catalysed by threonine synthase: thrC (NUH86_15210).
- L-Homoserine <=> O-Succinyl-L-homoserine. Succinyl-CoA + L-Homoserine <=> CoA + O-Succinyl-L-homoserine (R01777, EC 2.3.1.46). Catalysed by homoserine O-succinyltransferase/O-acetyltransferase: metA (NUH86_09105).
- N-Succinyl-LL-2,6-diaminoheptanedioate <=> LL-2,6-Diaminoheptanedioate. N-Succinyl-LL-2,6-diaminoheptanedioate + H2O <=> Succinate + LL-2,6-Diaminoheptanedioate (R02734, EC 3.5.1.18). Catalysed by succinyl-diaminopimelate desuccinylase: dapE (NUH86_00060).
- LL-2,6-Diaminoheptanedioate <=> meso-2,6-Diaminoheptanedioate (R02735, EC 5.1.1.7). Catalysed by diaminopimelate epimerase: dapF (NUH86_12065).
- D-Allose 6-phosphate <=> D-Allulose 6-phosphate (R09030, EC 5.3.1.6). Catalysed by ribose 5-phosphate isomerase B: rpiB.
- (2E)-5-Methylhexa-2,4-dienoyl-CoA <=> 3-Hydroxy-5-methylhex-4-enoyl-CoA. (2E)-5-Methylhexa-2,4-dienoyl-CoA + H2O <=> 3-Hydroxy-5-methylhex-4-enoyl-CoA (R08093, EC 4.2.1.17). Catalysed by enoyl-CoA hydratase: NUH86_07395.
- 2,3,4,5-Tetrahydrodipicolinate <=> (2S,4S)-4-Hydroxy-2,3,4,5-tetrahydrodipicolinate. 2,3,4,5-Tetrahydrodipicolinate + NAD+ + H2O <=> (2S,4S)-4-Hydroxy-2,3,4,5-tetrahydrodipicolinate + NADH + H+ (R04198, EC 1.17.1.8). Catalysed by 4-hydroxy-tetrahydrodipicolinate reductase: dapB (NUH86_03950).
- 2,3,4,5-Tetrahydrodipicolinate <=> (2S,4S)-4-Hydroxy-2,3,4,5-tetrahydrodipicolinate. 2,3,4,5-Tetrahydrodipicolinate + NADP+ + H2O <=> (2S,4S)-4-Hydroxy-2,3,4,5-tetrahydrodipicolinate + NADPH + H+ (R04199, EC 1.17.1.8). Catalysed by 4-hydroxy-tetrahydrodipicolinate reductase: dapB.
- 2,3,4,5-Tetrahydrodipicolinate <=> N-Succinyl-2-L-amino-6-oxoheptanedioate. Succinyl-CoA + 2,3,4,5-Tetrahydrodipicolinate + H2O <=> CoA + N-Succinyl-2-L-amino-6-oxoheptanedioate (R04365, EC 2.3.1.117). Catalysed by 2,3,4,5-tetrahydropyridine-2,6-dicarboxylate N-succinyltransferase: dapD (NUH86_13095).
- N-Succinyl-LL-2,6-diaminoheptanedioate <=> N-Succinyl-2-L-amino-6-oxoheptanedioate. N-Succinyl-LL-2,6-diaminoheptanedioate + 2-Oxoglutarate <=> N-Succinyl-2-L-amino-6-oxoheptanedioate + L-Glutamate (R04475, EC 2.6.1.17). Catalysed by N-succinyldiaminopimelate aminotransferase: NUH86_12710.
- Chloroacetaldehyde <=> Chloroacetic acid. Chloroacetaldehyde + NAD+ + H2O <=> Chloroacetic acid + NADH + H+ (R05286, EC 1.2.1.3). Catalysed by aldehyde dehydrogenase (NAD+): NUH86_18280.
- trans-3-Chloro-2-propene-1-ol <=> trans-3-Chloroallyl aldehyde. trans-3-Chloro-2-propene-1-ol + NAD+ <=> trans-3-Chloroallyl aldehyde + NADH + H+ (R05233, EC 1.1.1.1). Catalysed by S-(hydroxymethyl)glutathione dehydrogenase / alcohol dehydrogenase: NUH86_19705.
- trans-3-Chloroallyl aldehyde <=> trans-3-Chloroacrylic acid. trans-3-Chloroallyl aldehyde + H2O <=> trans-3-Chloroacrylic acid + 2 H+ (R05237, EC 1.2.1.3). Catalysed by aldehyde dehydrogenase (NAD+): NUH86_18280.
- cis-3-Chloro-2-propene-1-ol <=> cis-3-Chloroallyl aldehyde. cis-3-Chloro-2-propene-1-ol + NAD+ <=> cis-3-Chloroallyl aldehyde + NADH + H+ (R05234, EC 1.1.1.1). Catalysed by S-(hydroxymethyl)glutathione dehydrogenase / alcohol dehydrogenase: NUH86_19705.
- cis-3-Chloroallyl aldehyde <=> cis-3-Chloroacrylic acid. cis-3-Chloroallyl aldehyde + H2O <=> cis-3-Chloroacrylic acid + 2 H+ (R05238, EC 1.2.1.3). Catalysed by aldehyde dehydrogenase (NAD+): NUH86_18280.
- Phenylacetaldehyde <=> Phenylacetic acid. Phenylacetaldehyde + NAD+ + H2O <=> Phenylacetic acid + NADH + H+ (R02536, EC 1.2.1.39). Catalysed by phenylacetaldehyde dehydrogenase: NUH86_09685.
- Phenylpropanoate <=> cis-3-(Carboxy-ethyl)-3,5-cyclo-hexadiene-1,2-diol. Phenylpropanoate + Oxygen + NADH + H+ <=> cis-3-(Carboxy-ethyl)-3,5-cyclo-hexadiene-1,2-diol + NAD+ (R06782, EC 1.14.12.19). Catalysed by 3-phenylpropionate/trans-cinnamate dioxygenase ferredoxin reductase component: NUH86_09785.
- 1-Hydroxymethylnaphthalene <=> 1-Naphthaldehyde. 1-Hydroxymethylnaphthalene + NAD+ <=> 1-Naphthaldehyde + NADH + H+ (R06917, EC 1.1.1.1). Catalysed by S-(hydroxymethyl)glutathione dehydrogenase / alcohol dehydrogenase: NUH86_19705.
- (2-Naphthyl)methanol <=> 2-Naphthaldehyde. (2-Naphthyl)methanol + NAD+ <=> 2-Naphthaldehyde + NADH + H+ (R06927, EC 1.1.1.1). Catalysed by S-(hydroxymethyl)glutathione dehydrogenase / alcohol dehydrogenase: NUH86_19705.
- 1D-chiro-Inositol <=> 1-Keto-D-chiro-inositol. 1D-chiro-Inositol + NAD+ <=> 1-Keto-D-chiro-inositol + NADH + H+ (R09951, EC 1.1.1.369). Catalysed by myo-inositol 2-dehydrogenase / D-chiro-inositol 1-dehydrogenase: iolG.

[Modules complete in this genome]
- Ectoine biosynthesis, aspartate => ectoine (M00033)
- Pentose phosphate pathway, non-oxidative phase, fructose-6P => ribose-5P (M00007)
- Entner-Doudoroff pathway, glucose-6P => glyceraldehyde-3P + pyruvate (M00008)
- Trans-cinnamate degradation, trans-cinnamate => acetyl-CoA (M00545)
- Assimilatory nitrate reduction, nitrate => ammonia (M00531)
- Phosphate acetyltransferase-acetate kinase pathway, acetyl-CoA => acetate (M00579)
- CAM (Crassulacean acid metabolism), dark (M00168)
- CAM (Crassulacean acid metabolism), light (M00169)
